glycolysis II (from fructose 6-phosphate) in Turicibacter sanguinis
Subsystem of Generated by homology with MetaCyc database (JunGeng/Microbiota-D3), a genome-scale metabolic model of Turicibacter sanguinis. It holds 9 reactions and 10 genes.

- 2-phospho-D-glycerate <=> 3-phospho-D-glycerate in the system. 2,3-bisphosphoglycerate-independent phosphoglycerate mutase;2,3-bisphosphoglycerate-dependent phosphoglycerate mutase;cofactor-independent phosphoglycerate mutase (EC 5.4.2.12), encoded by WP_055276022.1.
- ATP + 3-phospho-D-glycerate <=> ADP + 3-phospho-D-glyceroyl-phosphate in the system. phosphoglycerate kinase;3-phosphoglycerate kinase (EC 2.7.2.3), encoded by WP_055243362.1.
- D-glyceraldehyde 3-phosphate + NAD+ + phosphate <=> 3-phospho-D-glyceroyl-phosphate + NADH + H+ in the system. glyceraldehyde-3-phosphate dehydrogenase;NAD-dependent glyceraldehyde-3-phosphate dehydrogenase;NAD+-dependent glyceraldehyde-3-phosphate dehydrogenase;glyceraldehyde 3-phosphate dehydrogenase (EC 1.2.1.12), encoded by WP_055243360.1.
- 2-phospho-D-glycerate <=> phosphoenolpyruvate + H2O in the system. enolase;phosphoglycerate enolase;phosphopyruvate hydratase (EC 4.2.1.11), encoded by eno.
- ADP + phosphoenolpyruvate + H+ => ATP + pyruvate in the system. pyruvate kinase (EC 2.7.1.40), encoded by WP_055276458.1.
- beta-D-fructose 1,6-bisphosphate + H2O => beta-D-fructofuranose 6-phosphate + phosphate in the system. fructose-1,6-bisphosphatase;fructose 1,6-bisphosphatase;fructose-1,6-biphosphate phosphatase (EC 3.1.3.11), encoded by WP_055243076.1.
- ATP + beta-D-fructofuranose 6-phosphate => ADP + beta-D-fructose 1,6-bisphosphate + H+ in the system. 6-phosphofructokinase;6-phosphofructose kinase (EC 2.7.1.11), encoded by WP_055243861.1.
- beta-D-fructose 1,6-bisphosphate <=> glycerone phosphate + D-glyceraldehyde 3-phosphate in the system. fructose-bisphosphate aldolase;fructose-1,6-bisphosphate aldolase;D-fructose-1,6-bisphosphate D-glyceraldehyde-3-phosphate-lyase (glycerone-phosphate-forming);fructose bisphosphate aldolase;D-fructose 1,6-bisphosphate aldolase (EC 4.1.2.13), encoded by WP_055241894.1.
- D-glyceraldehyde 3-phosphate <=> glycerone phosphate in the system. triose phosphate isomerase;D-glyceraldehyde-3-phosphate aldose-ketose-isomerase;triosephosphate isomerase;triose-phosphate isomerase (EC 5.3.1.1), encoded by WP_055243363.1 or WP_055277115.1.